One subsystem of Model Exported from COBRA Toolbox (hongzhonglu/yeast_GEM_multi_omics_analysis), a genome-scale metabolic model of Saccharomyces cerevisiae S288C: 27 reactions and 22 genes.

- ATP + L-aspartate => 4-phospho-L-aspartate + ADP in the cytoplasm. aspartate kinase, encoded by HOM3.
- 4-phospho-L-aspartate + H+ + NADPH => L-aspartate 4-semialdehyde + NADP(+) + phosphate in the cytoplasm. aspartate-semialdehyde dehydrogenase, encoded by HOM2.
- H+ + L-aspartate 4-semialdehyde + NADH => L-homoserine + NAD in the cytoplasm. homoserine dehydrogenase (NADH), encoded by HOM6.
- ATP + L-homoserine => ADP + H+ + O-phospho-L-homoserine in the cytoplasm. homoserine kinase, encoded by THR1.
- H2O + O-phospho-L-homoserine => L-threonine + phosphate in the cytoplasm. threonine synthase, encoded by THR4.
- L-threonine => 2-oxobutanoate + ammonium in the cytoplasm. L-threonine deaminase, encoded by CHA1.
- L-threonine => acetaldehyde + L-glycine in the cytoplasm. threonine aldolase, encoded by GLY1.
- L-serine + THF <=> 5,10-methylenetetrahydrofolate + H2O + L-glycine in the cytoplasm. glycine hydroxymethyltransferase, encoded by SHM2. alternative MetaNetX ID MNXR124474 (PR #220)
- H+ + L-aspartate 4-semialdehyde + NADPH => L-homoserine + NADP(+) in the cytoplasm. homoserine dehydrogenase (NADP), encoded by HOM6.
- L-allothreonine + NADP(+) <=> H+ + L-2-amino-3-oxobutanoate + NADPH in the cytoplasm. L-allo-threonine dehydrogenase, encoded by ORA1.
- CoA + L-2-amino-3-oxobutanoate => acetyl-CoA + L-glycine in the cytoplasm. glycine C-acetyltransferase, no gene assigned.
- H+ + L-2-amino-3-oxobutanoate => aminoacetone + CO2 in the cytoplasm. L-2-amino-3-oxobutanoate decarboxylation (spontaneous), no gene assigned.
- aminoacetone + H2O + oxygen => ammonium + hydrogen peroxide + methylglyoxal in the cytoplasm. Aminoacetone:oxygen oxidoreductase(deaminating)(flavin-containing), no gene assigned.
- L-serine + NADP(+) => H+ + L-alpha-formylglycine + NADPH in the cytoplasm. L-serine dehydrogenase, encoded by ORA1.
- L-serine + THF <=> 5,10-methylenetetrahydrofolate + H2O + L-glycine in the cytoplasm. glycine hydroxymethyltransferase, encoded by SHM1. alternative MetaNetX ID MNXR124474 (PR #220)
- L-glycine + NAD + THF => 5,10-methylenetetrahydrofolate + ammonium + CO2 + NADH in the cytoplasm. glycine cleavage system, encoded by GCV3 and GCV1 and LPD1 and GCV2.
- dihydrolipoamide + NAD => H+ + lipoamide + NADH in the cytoplasm. glycine-cleavage complex (lipoamide), encoded by (GCV3 and GCV1 and LPD1 and GCV2) or (KGD2 and LPD1 and KGD1).
- L-allothreonine => acetaldehyde + L-glycine in the cytoplasm. L-allo-threonine aldolase, encoded by GLY1.
- L-threonine => 2-oxobutanoate + ammonium in the cytoplasm. L-threonine deaminase, encoded by ILV1.
- 3-phosphonato-D-glycerate(3-) + NAD => 3-phospho-hydroxypyruvate + H+ + NADH in the cytoplasm. phosphoglycerate dehydrogenase, encoded by SER3 or SER33.
- 3-phospho-hydroxypyruvate + L-glutamate => 2-oxoglutarate + 3-phospho-serine in the cytoplasm. phosphoserine transaminase, encoded by SER1.
- NAD + 2-hydroxyglutarate <=> 2-oxoglutarate + H+ + NADH in the cytoplasm. phosphoglycerate dehydrogenase, encoded by SER33 or SER3. metabolites observed in metabolomics data (PR #156)
- 3-phospho-serine + H2O => L-serine + phosphate in the cytoplasm. phosphoserine phosphatase (L-serine), encoded by SER2.
- L-homocysteine + L-serine => H2O + L-cystathionine in the cytoplasm. cystathionine beta-synthase, encoded by CYS4.
- L-serine => ammonium + pyruvate in the cytoplasm. L-serine deaminase, encoded by CHA1.
- H2O + O-phospho-L-threonine => L-threonine + phosphate in the cytoplasm. acid phosphatase / phosphotransferase, no gene assigned.
- H2O + O-phosphonatooxy-D-serine(2-) <=> phosphate + D-Serine in the cytoplasm. D-O-Phosphoserine phosphohydrolase, no gene assigned.

Genes: HOM3, HOM2, CYS4, GCV3, GCV1, LPD1, GCV2, SHM2, SHM1, KGD2, KGD1, HOM6, THR1, GLY1, ORA1, CHA1, ILV1, SER3, SER33, SER2, SER1, THR4

Subsystem: Glycine, serine and threonine metabolism